Sulfur metabolism in Salmonella enterica subsp enterica serovar Enteritidis str 642044 8 1
Subsystem of AGORA2 Salmonella enterica subsp enterica serovar Enteritidis str 642044 8 1, a genome-scale metabolic model of Salmonella enterica subsp enterica serovar Enteritidis str 642044 8 1, version 2.01. It holds 13 reactions and 21 genes.

reaction | equation | compartment | EC | gene rule | PMID
S-Alkyl-L-cysteine S-oxide alkyl-sulfenate-lyase | S-Alkyl-L-cysteine S-oxide ⇌ 2-aminoacrylic acid + Alkyl sulfenate | cytosol | - | WP_000130274.1 or SEEE4441_RS41160 | -
Adenosine phosphosulfate reductase (Menaquinol) | Menaquinol 8 + Phosphoadenosine phosphosulfate → 2 H+ + Menaquinone 8 + adenosine 3,5-bismonophosphate(4-) + Sulfite | cytosol | 1.8.4.8 | 984231.3.3165_12.peg | -
3-Phosphoadenylylsulfate:triglucosyl-1-O-alkyl-2-O-acylglycerol 6-sulfotransferase | alpha-D-Glucosyl-1,6-alpha-D-glucosyl-1,6-alpha-D-glucosyl-1,3-1-O- alkyl-2-O-acylglycerol + Phosphoadenosine phosphosulfate ⇌ 6-Sulfo-alpha-D-glucosyl-1,6-alpha-D-glucosyl-1,6-alpha-D-glucosyl- 1,3-1-O-alkyl-2-O-acylglycerol + H+ + adenosine 3,5-bismonophosphate(4-) | cytosol | - | WP_000899631.1 or WP_000460259.1 | -
sulfite reductase (NADPH2) | 5 H+ + 3 NADPH + Sulfite → 3 H2O + Hydrogen sulfide + 3 NADP+ | cytosol | 1.8.1.2 | 984231.3.3394_15.peg or 984231.3.3395_14.peg | -
Thiosulfate thiol sulfurtransferase | 2 Reduced glutathione + thiosulfate(2-) ⇌ Oxidized glutathione + Hydrogen sulfide + Sulfite | cytosol | - | WP_000143859.1 | -
Thiosulfate Sulfurtransferase | hydrogen cyanide + thiosulfate(2-) ⇌ H+ + Sulfite + thiocyanate | cytosol | 2.8.1.1 | SEEE4441_RS30160 | -
thiol-containing-reductant:hydroperoxide oxidoreductase | 2 Aryl thiol + Hydroperoxide ⇌ H2O + alcohol + Oxidized thiol-containing reductant (R-S-S-R) | cytosol | - | WP_000152297.1 or WP_001068686.1 | -
2-mercaptoethanesulfonate,acetoacetate:NADP+ oxidoreductase | Acetoacetate + Coenzyme M + NADP+ ⇌ CO2 + NADPH + 2-(2-Oxopropylthio)ethanesulfonate | cytosol | - | WP_000537407.1 | -
S-Methyl-3-phospho-1-thio-D-glycerate phosphohydrolase | H2O + S-Methyl-3-phospho-1-thio-D-glycerate ⇌ H+ + S-Methyl-1-thio-D-glycerate + phosphate | cytosol | - | WP_000359649.1 or SEEE4441_RS30370 | -
Sulfoacetaldehyde acetyltransferase | phosphate + Sulfoacetaldehyde → Acetyl phosphate + H+ + Sulfite | cytosol | 2.3.3.15 | WP_000132748.1 or SEEE4441_RS44445 | -
Sulfate adenyltransferase | ATP + GTP + H2O + sulfate → 5-adenylyl sulfate(2-) + GDP + phosphate + Diphosphate | cytosol | 2.7.7.4 | (WP_000372384.1 or SEEE4441_RS43505) and SEEE4441_RS43500 | -
AMP,sulfite:thioredoxin-disulfide oxidoreductase(adenosine-5-phosphosulfate-forming) | H2O + Phosphoadenosine phosphosulfate + Reduced thioredoxin → AMP + 2 H+ + phosphate + Sulfite + Oxidized thioredoxin | cytosol | 1.8.4.10 | unknown gene and SEEE4441_RS43560 | -
Thioredoxin reductase (EC 1.8.1.9) | H+ + NADPH + Oxidized thioredoxin ⇌ NADP+ + Reduced thioredoxin | cytosol | 1.8.1.9 | SEEE4441_RS36905 | -